One subsystem of Lactobacillus sakei strain Probio65 (Tjmoutinho/Lactobacillus), a genome-scale metabolic model of Latilactobacillus sakei: 7 reactions and 9 genes.
The model file names no subsystems; reactions are grouped by the subsystem or pathway that their identifiers have in BiGG, VMH, KEGG or MetaCyc, so a group may be only a fragment of its pathway.

reaction | equation | compartment | EC | gene rule | PMID
ATP:thiamine diphosphotransferase | ATP + Thiamin <=> AMP + TPP + H+ | cytosol | 2.7.6.2 | 1599__SBML_DOT5SBML_DOT__peg_._1849 | -
ATP:thiamin-phosphate phosphotransferase | ATP + H+ + Thiamine phosphate <=> ADP + TPP | cytosol | 2.7.4.16 | 1599__SBML_DOT5SBML_DOT__peg_._126 | -
Thiamin hydrolase | H2O + Thiamin => H+ + Toxopyrimidine + 4-Methyl-5--2-hydroxyethyl-thiazole | cytosol | 3.5.99.2 | 1599__SBML_DOT5SBML_DOT__peg_._322 or 1599__SBML_DOT5SBML_DOT__peg_._1568 | -
ATP:4-amino-5-hydroxymethyl-2-methylpyrimidine 5-phosphotransferase | ATP + Toxopyrimidine <=> ADP + H+ + 4-Amino-5-phosphomethyl-2-methylpyrimidine | cytosol | 2.7.1.49 | 1599__SBML_DOT5SBML_DOT__peg_._1155 or 1599__SBML_DOT5SBML_DOT__peg_._206 or 1599__SBML_DOT5SBML_DOT__peg_._565 | -
ATP:4-amino-2-methyl-5-phosphomethylpyrimidine phosphotransferase | ATP + H+ + 4-Amino-5-phosphomethyl-2-methylpyrimidine <=> ADP + 4-Amino-2-methyl-5-diphosphomethylpyrimidine | cytosol | 2.7.4.7 | 1599__SBML_DOT5SBML_DOT__peg_._1155 or 1599__SBML_DOT5SBML_DOT__peg_._206 or 1599__SBML_DOT5SBML_DOT__peg_._565 | -
2-methyl-4-amino-5-hydroxymethylpyrimidine-diphosphate:4-methyl-5-(2-phosphoethyl)-thiazole 2-methyl-4-aminopyridine-5-methenyltransferase | 4-Methyl-5--2-phosphoethyl-thiazole + 4-Amino-2-methyl-5-diphosphomethylpyrimidine <=> PPi + Thiamine phosphate | cytosol | 2.5.1.3 | 1599__SBML_DOT5SBML_DOT__peg_._1154 | -
ATP:4-methyl-5-(2-hydroxyethyl)-thiazole 2-phosphotransferase | ATP + 4-Methyl-5--2-hydroxyethyl-thiazole <=> ADP + H+ + 4-Methyl-5--2-phosphoethyl-thiazole | cytosol | 2.7.1.50 | 1599__SBML_DOT5SBML_DOT__peg_._1156 | -

Genes: 1599__SBML_DOT5SBML_DOT__peg_._1154, 1599__SBML_DOT5SBML_DOT__peg_._1155, 1599__SBML_DOT5SBML_DOT__peg_._206, 1599__SBML_DOT5SBML_DOT__peg_._565, 1599__SBML_DOT5SBML_DOT__peg_._1849, 1599__SBML_DOT5SBML_DOT__peg_._322, 1599__SBML_DOT5SBML_DOT__peg_._1568, 1599__SBML_DOT5SBML_DOT__peg_._1156, 1599__SBML_DOT5SBML_DOT__peg_._126

Subsystem: Thiamine metabolism